Threonine and Lysine Metabolism in Terriglobus roseus DSM 18391
Subsystem of EMBL GEMs Terriglobus roseus DSM 18391, a genome-scale metabolic model of Terriglobus roseus DSM 18391. It holds 13 reactions and 16 genes.
The model file names no subsystems; reactions are grouped by the subsystem or pathway that their identifiers have in BiGG, VMH, KEGG or MetaCyc, so a group may be only a fragment of its pathway.

- L-Aspartate + ATP <=> 4-Phospho-L-aspartate + ADP in the cytosol. Aspartate kinase (EC 2.7.2.4), encoded by WP_014786764.1.
- L-Aspartate 4-semialdehyde + NADP+ + Phosphate <=> 4-Phospho-L-aspartate + H+ + NADPH in the cytosol. Aspartate-semialdehyde dehydrogenase (EC 1.2.1.11), encoded by WP_081490668.1.
- L-Allo-threonine + NADP+ <=> L-2-Amino-3-oxobutanoate + H+ + NADPH in the cytosol. L-allo-threonine dehydrogenase (EC 1.1.1.381), encoded by WP_014784835.1 or WP_014787631.1.
- L-Homoserine + NADP+ <=> L-Aspartate 4-semialdehyde + H+ + NADPH in the cytosol. Homoserine dehydrogenase (NADPH) (EC 1.1.1.3), encoded by WP_014784765.1.
- L-Aspartate 4-semialdehyde + Pyruvate => 2,3-Dihydrodipicolinate + H+ + 2 H2O in the cytosol. Dihydrodipicolinate synthase, encoded by WP_014785036.1 or WP_014785840.1 or WP_014786768.1.
- 2,3-Dihydrodipicolinate + H+ + NADPH => NADP+ + 2,3,4,5-Tetrahydrodipicolinate in the cytosol. Dihydrodipicolinate reductase (NADPH) (EC 1.3.1.26), encoded by WP_014786765.1.
- H2O + Succinyl-CoA + 2,3,4,5-Tetrahydrodipicolinate => CoA + N-Succinyl-2-L-amino-6-oxoheptanedioate in the cytosol. Tetrahydrodipicolinate succinylase (EC 2.3.1.117), encoded by WP_014786770.1.
- 2-Oxoglutarate + N-Succinyl-LL-2,6-diaminoheptanedioate <=> L-Glutamate + N-Succinyl-2-L-amino-6-oxoheptanedioate in the cytosol. Succinyldiaminopimelate transaminase (EC 2.6.1.17), encoded by WP_014784083.1.
- ATP + L-Homoserine => ADP + H+ + O-Phospho-L-homoserine in the cytosol. Homoserine kinase (EC 2.7.1.39), encoded by WP_014786691.1.
- H2O + O-Phospho-L-homoserine => Phosphate + L-Threonine in the cytosol. Threonine synthase (EC 4.2.3.1), encoded by WP_014786692.1.
- H2O + N-Succinyl-LL-2,6-diaminoheptanedioate => LL-2,6-Diaminoheptanedioate + Succinate in the cytosol. Succinyl-diaminopimelate desuccinylase (EC 3.5.1.18), encoded by WP_014785820.1.
- LL-2,6-Diaminoheptanedioate <=> Meso-2,6-Diaminoheptanedioate in the cytosol. Diaminopimelate epimerase (EC 5.1.1.7), encoded by WP_014787244.1.
- Meso-2,6-Diaminoheptanedioate + H+ => CO2 + L-Lysine in the cytosol. Diaminopimelate decarboxylase (EC 4.1.1.20), encoded by WP_014785953.1.

Genes: WP_081490668.1, WP_014786764.1, WP_014784835.1, WP_014787631.1, WP_014785953.1, WP_014787244.1, WP_014786765.1, WP_014785036.1, WP_014785840.1, WP_014786768.1, WP_014784765.1, WP_014786691.1, WP_014785820.1, WP_014784083.1, WP_014786770.1, WP_014786692.1